Path2Models BMID000000141325: Polyketide sugar unit biosynthesis
Organism: Neosartorya fumigata (strain ATCC MYA-4609 / Af293 / CBS 101355 / FGSC A1100)
1 reaction and 1 gene.
The model assigns no subsystems; reactions are grouped by the KEGG pathway of their KEGG reaction, so a group may be only a fragment of its pathway. Arrows are two-way because the pipeline did not curate directions.

- H(+) + dTDP-4-dehydro-6-deoxy-L-mannose(2-) + NADPH <-> NADP(+) + dTDP-6-deoxy-beta-L-mannose in the intracellular. dTDP-6-deoxy-L-talose:NADP+ 4-oxidoreductase (EC 1.1.1.133, 1.1.1.134), encoded by AFUA_5G02240.